Clostridium difficile CD196 (cgj-tang/MAMBO_MCMC_run): Glycerophospholipid metabolism (part 1 of 2)
Organism: Clostridioides difficile CD196
168 reactions and 19 genes.
The model file names no subsystems; reactions are grouped by the subsystem or pathway that their identifiers have in BiGG, VMH, KEGG or MetaCyc, so a group may be only a fragment of its pathway.

reaction | equation | compartment | EC | gene rule | PMID
13PPDHr: 1,3-propanediol dehydrogenase, reversible | 3-Hydroxypropanal + proton + Nicotinamide adenine dinucleotide - reduced <=> Propane-1,3-diol + Nicotinamide adenine dinucleotide | cytosol | 1.1.1.202 | 645462.11.peg.298 [g1] | -
AIHPDCOATA: 14-methyl-hexa-decanoyl-ACP[acyl-carrier-protein] transferase | 14-methyl-hexa-decanoyl-ACP + Coenzyme A <=> acyl carrier protein + fa12coa,Anteiso-C17:0 CoA Anteisoheptadecanoyl-CoA | cytosol | 2.3.1.180 | 645462.11.peg.1091 [g6] or 645462.11.peg.1092 [g7] | -
2MBCOATA: 2-methylbutanoyl-CoA[acyl-carrier-protein] transferase | 2-methylbutanoyl-CoA(4-) + acyl carrier protein <=> 2-methylbutanoyl-ACP,2-methylbutyryl-ACP + Coenzyme A | cytosol | 2.3.1.180 | 645462.11.peg.1091 [g6] or 645462.11.peg.1092 [g7] | -
AIPDCOATA: 12-methyl-tetra-decanoyl-ACP[acyl-carrier-protein] transferase | 12-methyl-tetra-decanoyl-ACP + Coenzyme A <=> acyl carrier protein + fa4coa,Anteiso-C15:0 CoA Anteisopentadecanoyl-CoA | cytosol | 2.3.1.180 | 645462.11.peg.1091 [g6] or 645462.11.peg.1092 [g7] | -
IBCOATA: 2-methylpropionyl-CoA[acyl-carrier-protein] transferase | acyl carrier protein + isobutyryl-CoA(4-) <=> 2-methylpropionyl-ACP,isobutyryl-ACP + Coenzyme A | cytosol | 2.3.1.180 | 645462.11.peg.1091 [g6] or 645462.11.peg.1092 [g7] | -
IHDCOATA: 14-methyl-pentadecanoyl-ACP[acyl-carrier-protein] transferase | 14-methyl-pentadecanoyl-ACP + Coenzyme A <=> acyl carrier protein + fa6coa,Iso-C16:0 CoA Isohexadecanoyl-CoA | cytosol | 2.3.1.180 | 645462.11.peg.1091 [g6] or 645462.11.peg.1092 [g7] | -
IHPDCOATA: 15-methyl-hexa-decanoyl-ACP[acyl-carrier-protein] transferase | 15-methyl-hexa-decanoyl-ACP + Coenzyme A <=> acyl carrier protein + fa11coa, Iso-C17:0 CoA Isoheptadecanoyl-CoA | cytosol | 2.3.1.180 | 645462.11.peg.1091 [g6] or 645462.11.peg.1092 [g7] | -
IPDCOATA: 13-methyl-tetra-decanoyl-ACP[acyl-carrier-protein] transferase | 13-methyl-tetra-decanoyl-ACP + Coenzyme A <=> acyl carrier protein + fa3coa,Iso-C15:0 CoA Isopentadecanoyl-CoA | cytosol | 2.3.1.180 | 645462.11.peg.1091 [g6] or 645462.11.peg.1092 [g7] | -
ITDCOATA: 12-methyl-tridecanoyl-ACP[acyl-carrier-protein] transferase | 12-methyl-tridecanoyl-ACP + Coenzyme A <=> acyl carrier protein + fa1coa,Iso-C14:0 CoA Isotetradecanoyl-CoA | cytosol | 2.3.1.180 | 645462.11.peg.1091 [g6] or 645462.11.peg.1092 [g7] | -
IVCOATA: 3-methylbutanoyl-CoA[acyl-carrier-protein] transferase | acyl carrier protein + Isovaleryl-CoA <=> 3-methylbutanoyl-ACP,isovaleryl-ACP + Coenzyme A | cytosol | 2.3.1.180 | 645462.11.peg.1091 [g6] or 645462.11.peg.1092 [g7] | -
PMTCOATA: hexadecanoyl-ACP[acyl-carrier-protein] transferase | Coenzyme A + Palmitoyl-ACP (n-C16:0ACP) <=> acyl carrier protein + Palmitoyl-CoA (n-C16:0CoA) | cytosol | 2.3.1.180 | 645462.11.peg.1091 [g6] or 645462.11.peg.1092 [g7] | -
STCOATA: stearyl-ACP[acyl-carrier-protein] transferase | Coenzyme A + Octadecanoyl-ACP (n-C18:0ACP) <=> acyl carrier protein + Stearoyl-CoA (n-C18:0CoA) | cytosol | 2.3.1.180 | 645462.11.peg.1091 [g6] or 645462.11.peg.1092 [g7] | -
TDCOATA: tetradecanoyl-ACP[acyl-carrier-protein] transferase | Coenzyme A + Myristoyl-ACP (n-C14:0ACP) <=> acyl carrier protein + Tetradecanoyl-CoA (n-C14:0CoA) | cytosol | 2.3.1.180 | 645462.11.peg.1091 [g6] or 645462.11.peg.1092 [g7] | -
ACOAAGPAT140: myristoyl-1-acylglycerol-3-phosphate O-acyltransferase | 1-tetradecanoyl-sn-glycerol 3-phosphate + Tetradecanoyl-CoA (n-C14:0CoA) => Coenzyme A + 1,2-ditetradecanoyl-sn-glycerol 3-phosphate | cytosol | 2.3.1.51 | 645462.11.peg.1847 [g55] or 645462.11.peg.1743 [g56] | -
DASYN140: CDP-diacylglycerol synthetase (n-C14:0) | CTP + proton + 1,2-ditetradecanoyl-sn-glycerol 3-phosphate => CDP-1,2-ditetradecanoylglycerol + Diphosphate | cytosol | 2.7.7.41 | 645462.11.peg.2124 [g279] | -
PGSA140: Phosphatidylglycerol synthase (n-C14:0) | CDP-1,2-ditetradecanoylglycerol + Glycerol 3-phosphate => CMP + proton + Phosphatidylglycerophosphate (ditetradecanoyl, n-C14:0) | cytosol | 2.7.8.5 | 645462.11.peg.1249 [g622] | -
PGPP140: phosphatidylglycerol phosphate phosphatase (n-C14:0) | Water + Phosphatidylglycerophosphate (ditetradecanoyl, n-C14:0) => Phosphatidylglycerol (ditetradecanoyl, n-C14:0) + hydrogenphosphate | cytosol | 3.1.3.27 | 645462.11.peg.2687 [g621] | -
CLPNS140: myristoyl-cardiolipin synthase | 2 Phosphatidylglycerol (ditetradecanoyl, n-C14:0) <=> cardiolipin (tetratetradecanoyl, n-C14:0) + Glycerol | cytosol | 2.7.8.- | 645462.11.peg.209 [g245] or 645462.11.peg.3385 [g246] | -
CLPNS160: palmitoyl-cardiolipin synthase | 2 Phosphatidylglycerol (dihexadecanoyl, n-C16:0) <=> cardiolipin (tetrahexadecanoyl, n-C16:0) + Glycerol | cytosol | 2.7.8.- | 645462.11.peg.209 [g245] or 645462.11.peg.3385 [g246] | -
CLPNS180: stearoyl-cardiolipin synthase | 2 Phosphatidylglycerol (dioctadecanoyl, n-C18:0) <=> cardiolipin (tetraoctadecanoyl, n-C18:0) + Glycerol | cytosol | 2.7.8.- | 645462.11.peg.209 [g245] or 645462.11.peg.3385 [g246] | -
CLPNSAI15: anteisopentadecanoyl-cardiolipin synthase | 2 Phosphatidylglycerol (12-methyl-tetradecanoyl, anteiso-C15) <=> cardiolipin (12-methyl-tetradecanoyl, anteiso-C15) + Glycerol | cytosol | 2.7.8.- | 645462.11.peg.209 [g245] or 645462.11.peg.3385 [g246] | -
CLPNSAI17: anteisoheptadecanoyl-cardiolipin synthase | 2 Phosphatidylglycerol (14-methyl-hexadecanoyl, anteiso-C17) <=> cardiolipin (14-methyl-hexadecanoyl, anteiso-C17) + Glycerol | cytosol | 2.7.8.- | 645462.11.peg.209 [g245] or 645462.11.peg.3385 [g246] | -
CLPNSI14: isotetradecanoyl-cardiolipin synthase | 2 Phosphatidylglycerol (12-methyltridecanoyl, iso-C14) <=> cardiolipin (12-methyl-tridecanoyl, iso-C14) + Glycerol | cytosol | 2.7.8.- | 645462.11.peg.209 [g245] or 645462.11.peg.3385 [g246] | -
CLPNSI15: isopentadecanoyl-cardiolipin synthase | 2 Phosphatidylglycerol (13-methyltetradecanoyl, iso-C15) <=> cardiolipin (13-methyl-tetradecanoyl, iso-C15) + Glycerol | cytosol | 2.7.8.- | 645462.11.peg.209 [g245] or 645462.11.peg.3385 [g246] | -
CLPNSI16: isohexadecanoyl-cardiolipin synthase | 2 Phosphatidylglycerol (14-methylpentadecanoyl, iso-C16) <=> cardiolipin (14-methyl-pentadecanoyl, iso-C16) + Glycerol | cytosol | 2.7.8.- | 645462.11.peg.209 [g245] or 645462.11.peg.3385 [g246] | -
CLPNSI17: isoheptadecanoyl-cardiolipin synthase | 2 Phosphatidylglycerol (15-methyl-hexadecanoyl, iso-C17) <=> cardiolipin (15-methyl-hexadecanoyl, iso-C17) + Glycerol | cytosol | 2.7.8.- | 645462.11.peg.209 [g245] or 645462.11.peg.3385 [g246] | -
PSSA140: Phosphatidylserine syntase (n-C14:0) | CDP-1,2-ditetradecanoylglycerol + L-serine => CMP + proton + phosphatidylserine (ditetradecanoyl, n-C14:0) | cytosol | 2.7.8.8 | - | -
PSD140: Phosphatidylserine decarboxylase (n-C14:0) | proton + phosphatidylserine (ditetradecanoyl, n-C14:0) => carbon dioxide + phosphatidylethanolamine (ditetradecanoyl, n-C14:0) | cytosol | 4.1.1.65 | - | -
ACOAAGPAT180: stearoyl-1-acylglycerol-3-phosphate O-acyltransferase | 1-octadecanoyl-sn-glycerol 3-phosphate + Stearoyl-CoA (n-C18:0CoA) => Coenzyme A + 1,2-dioctadecanoyl-sn-glycerol 3-phosphate | cytosol | 2.3.1.51 | 645462.11.peg.1847 [g55] or 645462.11.peg.1743 [g56] | -
DASYN180: CDP-diacylglycerol synthetase (n-C18:0) | CTP + proton + 1,2-dioctadecanoyl-sn-glycerol 3-phosphate => CDP-1,2-dioctadecanoylglycerol + Diphosphate | cytosol | 2.7.7.41 | 645462.11.peg.2124 [g279] | -
PGSA180: Phosphatidylglycerol synthase (n-C18:0) | CDP-1,2-dioctadecanoylglycerol + Glycerol 3-phosphate => CMP + proton + Phosphatidylglycerophosphate (dioctadecanoyl, n-C18:0) | cytosol | 2.7.8.5 | 645462.11.peg.1249 [g622] | -
PGPP180: phosphatidylglycerol phosphate phosphatase (n-C18:0) | Water + Phosphatidylglycerophosphate (dioctadecanoyl, n-C18:0) => Phosphatidylglycerol (dioctadecanoyl, n-C18:0) + hydrogenphosphate | cytosol | 3.1.3.27 | 645462.11.peg.2687 [g621] | -
PSSA180: Phosphatidylserine syntase (n-C18:0) | CDP-1,2-dioctadecanoylglycerol + L-serine => CMP + proton + phosphatidylserine (dioctadecanoyl, n-C18:0) | cytosol | 2.7.8.8 | - | -
PSD180: Phosphatidylserine decarboxylase (n-C18:0) | proton + phosphatidylserine (dioctadecanoyl, n-C18:0) => carbon dioxide + phosphatidylethanolamine (dioctadecanoyl, n-C18:0) | cytosol | 4.1.1.65 | - | -
PAPA180: Phosphatidate phosphatase (n-C18:0) | Water + 1,2-dioctadecanoyl-sn-glycerol 3-phosphate => 1,2-Diacyl-sn-glycerol (dioctadecanoyl, n-C18:0) + hydrogenphosphate | cytosol | 3.1.3.4 | - | -
DAGK180: diacylglycerol kinase (n-C18:0) | 1,2-Diacyl-sn-glycerol (dioctadecanoyl, n-C18:0) + ATP => ADP + proton + 1,2-dioctadecanoyl-sn-glycerol 3-phosphate | cytosol | 2.7.1.107 | 645462.11.peg.2432 [g272] | -
ACOAAGPAT160: palmitoyl-1-acylglycerol-3-phosphate O-acyltransferase | 1-hexadecanoyl-sn-glycerol 3-phosphate + Palmitoyl-CoA (n-C16:0CoA) => Coenzyme A + 1,2-dihexadecanoyl-sn-glycerol 3-phosphate | cytosol | 2.3.1.51 | 645462.11.peg.1847 [g55] or 645462.11.peg.1743 [g56] | -
DASYN160: CDP-diacylglycerol synthetase (n-C16:0) | CTP + proton + 1,2-dihexadecanoyl-sn-glycerol 3-phosphate => CDP-1,2-dihexadecanoylglycerol + Diphosphate | cytosol | 2.7.7.41 | 645462.11.peg.2124 [g279] | -
PGSA160: Phosphatidylglycerol synthase (n-C16:0) | CDP-1,2-dihexadecanoylglycerol + Glycerol 3-phosphate => CMP + proton + Phosphatidylglycerophosphate (dihexadecanoyl, n-C16:0) | cytosol | 2.7.8.5 | 645462.11.peg.1249 [g622] | -
PGPP160: phosphatidylglycerol phosphate phosphatase (n-C16:0) | Water + Phosphatidylglycerophosphate (dihexadecanoyl, n-C16:0) => Phosphatidylglycerol (dihexadecanoyl, n-C16:0) + hydrogenphosphate | cytosol | 3.1.3.27 | 645462.11.peg.2687 [g621] | -
PSSA160: Phosphatidylserine syntase (n-C16:0) | CDP-1,2-dihexadecanoylglycerol + L-serine => CMP + proton + phosphatidylserine (dihexadecanoyl, n-C16:0) | cytosol | 2.7.8.8 | - | -
PSD160: Phosphatidylserine decarboxylase (n-C16:0) | proton + phosphatidylserine (dihexadecanoyl, n-C16:0) => carbon dioxide + phosphatidylethanolamine (dihexadecanoyl, n-C16:0) | cytosol | 4.1.1.65 | - | -
ACOAAGPATI14: isotetradecanoyl-1-acylglycerol-3-phosphate O-acyltransferase | 1-isotetradecanoyl-sn-glycerol 3-phosphate (12-methyl-tridecanoyl, iso-C14) + fa1coa,Iso-C14:0 CoA Isotetradecanoyl-CoA => Coenzyme A + proton + 1,2-diisotetradecanoyl-sn-glycerol 3-phosphate (12-methyl-tridecanoyl, iso-C14) | cytosol | 2.3.1.51 | 645462.11.peg.1847 [g55] or 645462.11.peg.1743 [g56] | -
DASYNI14: isotetradecanoyl-phosphatidate cytidylyltransferase | CTP + proton + 1,2-diisotetradecanoyl-sn-glycerol 3-phosphate (12-methyl-tridecanoyl, iso-C14) => CDP-1,2-diisotetradecanoylglycerol (12-methyl-tridecanoyl, iso-C14) + Diphosphate | cytosol | 2.7.7.41 | 645462.11.peg.2124 [g279] | -
PGSAI14: isotetradecanoyl-CDPdiacylglycerolsn-glycerol-3-phosphate 3-phosphatidyltransferase | CDP-1,2-diisotetradecanoylglycerol (12-methyl-tridecanoyl, iso-C14) + Glycerol 3-phosphate => CMP + proton + Phosphatidylglycerophosphate (12-methyltridecanoyl, iso-C14) | cytosol | 2.7.8.5 | 645462.11.peg.1249 [g622] | -
PGPPI14: isotetradecanoyl-Phosphatidylglycerophosphate phosphohydrolase | Water + Phosphatidylglycerophosphate (12-methyltridecanoyl, iso-C14) => Phosphatidylglycerol (12-methyltridecanoyl, iso-C14) + hydrogenphosphate | cytosol | 3.1.3.27 | 645462.11.peg.2687 [g621] | -
G3PATI14: isotetradecanoyl-glycerol-3-phosphate O-acyltransferase | Glycerol 3-phosphate + proton + fa1coa,Iso-C14:0 CoA Isotetradecanoyl-CoA => 1-isotetradecanoyl-sn-glycerol 3-phosphate (12-methyl-tridecanoyl, iso-C14) + Coenzyme A | cytosol | 2.3.1.15 | 645462.11.peg.2628 [g385] and 645462.11.peg.1088 [g386] | -
ACOAAGPATI15: isopentadecanoyl-1-acylglycerol-3-phosphate O-acyltransferase | 1-isopentadecanoyl-sn-glycerol 3-phosphate (13-methyl-tetradecanoyl, iso-C15) + fa3coa,Iso-C15:0 CoA Isopentadecanoyl-CoA => Coenzyme A + proton + 1,2-diisopentadecanoyl-sn-glycerol 3-phosphate (13-methyl-tetradecanoyl, iso-C15) | cytosol | 2.3.1.51 | 645462.11.peg.1847 [g55] or 645462.11.peg.1743 [g56] | -
DASYNI15: isopentadecanoyl-phosphatidate cytidylyltransferase | CTP + proton + 1,2-diisopentadecanoyl-sn-glycerol 3-phosphate (13-methyl-tetradecanoyl, iso-C15) => CDP-1,2-diisopentadecanoylglycerol (13-methyl-tetradecanoyl, iso-C15) + Diphosphate | cytosol | 2.7.7.41 | 645462.11.peg.2124 [g279] | -
PGSAI15: isopentadecanoyl-CDPdiacylglycerolsn-glycerol-3-phosphate 3-phosphatidyltransferase | CDP-1,2-diisopentadecanoylglycerol (13-methyl-tetradecanoyl, iso-C15) + Glycerol 3-phosphate => CMP + proton + Phosphatidylglycerophosphate (13-methyltetradecanoyl, iso-C15) | cytosol | 2.7.8.5 | 645462.11.peg.1249 [g622] | -
PGPPI15: isopentadecanoyl-Phosphatidylglycerophosphate phosphohydrolase | Water + Phosphatidylglycerophosphate (13-methyltetradecanoyl, iso-C15) => Phosphatidylglycerol (13-methyltetradecanoyl, iso-C15) + hydrogenphosphate | cytosol | 3.1.3.27 | 645462.11.peg.2687 [g621] | -
G3PATI15: isopentadecanoyl-glycerol-3-phosphate O-acyltransferase | Glycerol 3-phosphate + proton + fa3coa,Iso-C15:0 CoA Isopentadecanoyl-CoA => 1-isopentadecanoyl-sn-glycerol 3-phosphate (13-methyl-tetradecanoyl, iso-C15) + Coenzyme A | cytosol | 2.3.1.15 | 645462.11.peg.2628 [g385] and 645462.11.peg.1088 [g386] | -
ACOAAGPATI17: isoheptadecanoyl-1-acylglycerol-3-phosphate O-acyltransferase | 1-isoheptadecanoyl-sn-glycerol 3-phosphate (15-methyl-hexadecanoyl, iso-C17) + fa11coa, Iso-C17:0 CoA Isoheptadecanoyl-CoA => Coenzyme A + 1,2-diisoheptadecanoyl-sn-glycerol 3-phosphate (15-methyl-hexadecanoyl, iso-C17) | cytosol | 2.3.1.51 | 645462.11.peg.1847 [g55] or 645462.11.peg.1743 [g56] | -
DASYNI17: isoheptadecanoyl-phosphatidate cytidylyltransferase | CTP + proton + 1,2-diisoheptadecanoyl-sn-glycerol 3-phosphate (15-methyl-hexadecanoyl, iso-C17) => CDP-1,2-diisoheptadecanoylglycerol (15-methyl-hexadecanoyl, iso-C17) + Diphosphate | cytosol | 2.7.7.41 | 645462.11.peg.2124 [g279] | -
PGSAI17: isoheptadecanoyl-CDPdiacylglycerolsn-glycerol-3-phosphate 3-phosphatidyltransferase | CDP-1,2-diisoheptadecanoylglycerol (15-methyl-hexadecanoyl, iso-C17) + Glycerol 3-phosphate => CMP + proton + Phosphatidylglycerophosphate (15-methyl-hexadecanoyl, iso-C17) | cytosol | 2.7.8.5 | 645462.11.peg.1249 [g622] | -
PGPPI17: isoheptadecanoyl-Phosphatidylglycerophosphate phosphohydrolase | Water + Phosphatidylglycerophosphate (15-methyl-hexadecanoyl, iso-C17) => Phosphatidylglycerol (15-methyl-hexadecanoyl, iso-C17) + hydrogenphosphate | cytosol | 3.1.3.27 | 645462.11.peg.2687 [g621] | -
PSSAI17: isoheptadecanoyl-CDPdiacylglycerol-serine O-phosphatidyltransferase | CDP-1,2-diisoheptadecanoylglycerol (15-methyl-hexadecanoyl, iso-C17) + L-serine => CMP + proton + Phosphatidylserine (15-methyl-hexadecanoyl, iso-C17) | cytosol | 2.7.8.8 | - | -
PSDI17: isoheptadecanoyl-phosphatidylserine decarboxylase | proton + Phosphatidylserine (15-methyl-hexadecanoyl, iso-C17) => carbon dioxide + Phosphatidylethanolamine (15-methyl-hexadecanoyl, iso-C17) | cytosol | 4.1.1.65 | - | -
PAI17P: isoheptadecanoyl-phosphatidic acid phosphatase | Water + 1,2-diisoheptadecanoyl-sn-glycerol 3-phosphate (15-methyl-hexadecanoyl, iso-C17) => 1,2-Diisoheptadecanoyl-sn-glycerol + hydrogenphosphate | cytosol | 3.1.3.4 | - | -
IHDGK: isoheptadecanoyl-Diacylglycerol kinase | 1,2-Diisoheptadecanoyl-sn-glycerol + ATP => ADP + proton + 1,2-diisoheptadecanoyl-sn-glycerol 3-phosphate (15-methyl-hexadecanoyl, iso-C17) | cytosol | 2.7.1.107 | 645462.11.peg.2432 [g272] | -
G3PATI17: isoheptadecanoyl-glycerol-3-phosphate O-acyltransferase | Glycerol 3-phosphate + fa11coa, Iso-C17:0 CoA Isoheptadecanoyl-CoA => 1-isoheptadecanoyl-sn-glycerol 3-phosphate (15-methyl-hexadecanoyl, iso-C17) + Coenzyme A | cytosol | 2.3.1.15 | 645462.11.peg.2628 [g385] and 645462.11.peg.1088 [g386] | -
ACOAAGPATI16: isohexadecanoyl-1-acylglycerol-3-phosphate O-acyltransferase | 1-isohexadecanoyl-sn-glycerol 3-phosphate (14-methyl-pentadecanoyl, iso-C16) + fa6coa,Iso-C16:0 CoA Isohexadecanoyl-CoA => Coenzyme A + proton + 1,2-diisohexadecanoyl-sn-glycerol 3-phosphate (14-methyl-pentadecanoyl, iso-C16) | cytosol | 2.3.1.51 | 645462.11.peg.1847 [g55] or 645462.11.peg.1743 [g56] | -
DASYNI16: isohexadecanoyl-phosphatidate cytidylyltransferase | CTP + proton + 1,2-diisohexadecanoyl-sn-glycerol 3-phosphate (14-methyl-pentadecanoyl, iso-C16) => CDP-1,2-diisohexadecanoylglycerol (14-methyl-pentadecanoyl, iso-C16) + Diphosphate | cytosol | 2.7.7.41 | 645462.11.peg.2124 [g279] | -
PGSAI16: isohexadecanoyl-CDPdiacylglycerolsn-glycerol-3-phosphate 3-phosphatidyltransferase | CDP-1,2-diisohexadecanoylglycerol (14-methyl-pentadecanoyl, iso-C16) + Glycerol 3-phosphate => CMP + proton + Phosphatidylglycerophosphate (14-methylpentadecanoyl, iso-C16) | cytosol | 2.7.8.5 | 645462.11.peg.1249 [g622] | -
PGPPI16: isohexadecanoyl-Phosphatidylglycerophosphate phosphohydrolase | Water + Phosphatidylglycerophosphate (14-methylpentadecanoyl, iso-C16) => Phosphatidylglycerol (14-methylpentadecanoyl, iso-C16) + hydrogenphosphate | cytosol | 3.1.3.27 | 645462.11.peg.2687 [g621] | -
G3PATI16: isohexadecanoyl-glycerol-3-phosphate O-acyltransferase | Glycerol 3-phosphate + proton + fa6coa,Iso-C16:0 CoA Isohexadecanoyl-CoA => 1-isohexadecanoyl-sn-glycerol 3-phosphate (14-methyl-pentadecanoyl, iso-C16) + Coenzyme A | cytosol | 2.3.1.15 | 645462.11.peg.2628 [g385] and 645462.11.peg.1088 [g386] | -
ACOAAGPATAI15: anteisopentadecanoyl-1-acylglycerol-3-phosphate O-acyltransferase | 1-anteisopentadecanoyl-sn-glycerol 3-phosphate (12-methyl-tetradecanoyl, anteiso-C15) + fa4coa,Anteiso-C15:0 CoA Anteisopentadecanoyl-CoA => Coenzyme A + proton + 1,2-dianteisopentadecanoyl-sn-glycerol 3-phosphate (12-methyl-tetradecanoyl, anteiso-C15) | cytosol | 2.3.1.51 | 645462.11.peg.1847 [g55] or 645462.11.peg.1743 [g56] | -
DASYNAI15: anteisopentadecanoyl-phosphatidate cytidylyltransferase | CTP + proton + 1,2-dianteisopentadecanoyl-sn-glycerol 3-phosphate (12-methyl-tetradecanoyl, anteiso-C15) => CDP-1,2-dianteisopentadecanoylglycerol (12-methyl-tetradecanoyl, anteiso-C15) + Diphosphate | cytosol | 2.7.7.41 | 645462.11.peg.2124 [g279] | -
PGSAAI15: anteisopentadecanoyl-CDPdiacylglycerolsn-glycerol-3-phosphate 3-phosphatidyltransferase | CDP-1,2-dianteisopentadecanoylglycerol (12-methyl-tetradecanoyl, anteiso-C15) + Glycerol 3-phosphate => CMP + proton + Phosphatidylglycerophosphate (12-methyl-tetradecanoyl, anteiso-C15) | cytosol | 2.7.8.5 | 645462.11.peg.1249 [g622] | -
PGPPAI15: anteisopentadecanoyl-Phosphatidylglycerophosphate phosphohydrolase | Water + Phosphatidylglycerophosphate (12-methyl-tetradecanoyl, anteiso-C15) => Phosphatidylglycerol (12-methyl-tetradecanoyl, anteiso-C15) + hydrogenphosphate | cytosol | 3.1.3.27 | 645462.11.peg.2687 [g621] | -
G3PATAI15: anteisopentadecanoyl-glycerol-3-phosphate O-acyltransferase | fa4coa,Anteiso-C15:0 CoA Anteisopentadecanoyl-CoA + Glycerol 3-phosphate + proton => 1-anteisopentadecanoyl-sn-glycerol 3-phosphate (12-methyl-tetradecanoyl, anteiso-C15) + Coenzyme A | cytosol | 2.3.1.15 | 645462.11.peg.2628 [g385] and 645462.11.peg.1088 [g386] | -
ACOAAGPATAI17: anteisoheptadecanoyl-1-acylglycerol-3-phosphate O-acyltransferase | 1-anteisoheptadecanoyl-sn-glycerol 3-phosphate (14-methyl-hexadecanoyl, anteiso-C17) + fa12coa,Anteiso-C17:0 CoA Anteisoheptadecanoyl-CoA => Coenzyme A + 1,2-dianteisoheptadecanoyl-sn-glycerol 3-phosphate (14-methyl-hexadecanoyl, anteiso-C17) | cytosol | 2.3.1.51 | 645462.11.peg.1847 [g55] or 645462.11.peg.1743 [g56] | -
DASYNAI17: anteisoheptadecanoyl-phosphatidate cytidylyltransferase | CTP + proton + 1,2-dianteisoheptadecanoyl-sn-glycerol 3-phosphate (14-methyl-hexadecanoyl, anteiso-C17) => CDP-1,2-dianteisoheptadecanoylglycerol (14-methyl-hexadecanoyl, anteiso-C17) + Diphosphate | cytosol | 2.7.7.41 | 645462.11.peg.2124 [g279] | -
PGSAAI17: anteisoheptadecanoyl-CDPdiacylglycerolsn-glycerol-3-phosphate 3-phosphatidyltransferase | CDP-1,2-dianteisoheptadecanoylglycerol (14-methyl-hexadecanoyl, anteiso-C17) + Glycerol 3-phosphate => CMP + proton + Phosphatidylglycerophosphate (14-methyl-hexadecanoyl, anteiso-C17) | cytosol | 2.7.8.5 | 645462.11.peg.1249 [g622] | -
PGPPAI17: anteisoheptadecanoyl-Phosphatidylglycerophosphate phosphohydrolase | Water + Phosphatidylglycerophosphate (14-methyl-hexadecanoyl, anteiso-C17) => Phosphatidylglycerol (14-methyl-hexadecanoyl, anteiso-C17) + hydrogenphosphate | cytosol | 3.1.3.27 | 645462.11.peg.2687 [g621] | -
PSSAAI17: anteisoheptadecanoyl-CDPdiacylglycerol-serine O-phosphatidyltransferase | CDP-1,2-dianteisoheptadecanoylglycerol (14-methyl-hexadecanoyl, anteiso-C17) + L-serine => CMP + proton + Phosphatidylserine (14-methyl-hexadecanoyl, anteiso-C17) | cytosol | 2.7.8.8 | - | -
PSDAI17: anteisoheptadecanoyl-phosphatidylserine decarboxylase | proton + Phosphatidylserine (14-methyl-hexadecanoyl, anteiso-C17) => carbon dioxide + Phosphatidylethanolamine (14-methyl-hexadecanoyl, anteiso-C17) | cytosol | 4.1.1.65 | - | -
PAAI17P: anteisoheptadecanoyl-phosphatidic acid phosphatase | Water + 1,2-dianteisoheptadecanoyl-sn-glycerol 3-phosphate (14-methyl-hexadecanoyl, anteiso-C17) => 1,2-Dianteisoheptadecanoyl-sn-glycerol + hydrogenphosphate | cytosol | 3.1.3.4 | - | -
AIHDUDPMG: anteisoheptadecanoyl-UDP-glucosyltransferase (monoglucosyl) | 1,2-Dianteisoheptadecanoyl-sn-glycerol + UDPglucose <=> proton + Monoglucosyl-1,2 dianteisoheptadecanoylglycerol + UDP | cytosol | - | 645462.11.peg.2723 [g103] | -
AIHDUPDG: anteisoheptadecanoyl-UDP-glucosyltransferase (diglucosyl) | Monoglucosyl-1,2 dianteisoheptadecanoylglycerol + UDPglucose <=> Diglucosyl-1,2 dianteisoheptadecanoylglycerol + proton + UDP | cytosol | - | 645462.11.peg.2723 [g103] | -
IAHDGK: anteisoheptadecanoyl-Diacylglycerol kinase | 1,2-Dianteisoheptadecanoyl-sn-glycerol + ATP => ADP + proton + 1,2-dianteisoheptadecanoyl-sn-glycerol 3-phosphate (14-methyl-hexadecanoyl, anteiso-C17) | cytosol | 2.7.1.107 | 645462.11.peg.2432 [g272] | -
G3PATAI17: anteisoheptadecanoyl-glycerol-3-phosphate O-acyltransferase | fa12coa,Anteiso-C17:0 CoA Anteisoheptadecanoyl-CoA + Glycerol 3-phosphate => 1-anteisoheptadecanoyl-sn-glycerol 3-phosphate (14-methyl-hexadecanoyl, anteiso-C17) + Coenzyme A | cytosol | 2.3.1.15 | 645462.11.peg.2628 [g385] and 645462.11.peg.1088 [g386] | -
AIPDUDPMG: anteisopentadecanoyl-UDP-glucosyltransferase (monoglucosyl) | 1,2-Dianteisopentadecanoyl-sn-glycerol + UDPglucose <=> proton + Monoglucosyl-1,2 dianteisopentadecanoylglycerol + UDP | cytosol | - | 645462.11.peg.2723 [g103] | -